28091.9 (emmamglass/Bacterial_Pathogens_GENRE_Database): Fatty Acid Degradation
Organism: Neisseria weaveri
9 reactions and 10 genes.
The model file names no subsystems; reactions are grouped by the subsystem or pathway that their identifiers have in BiGG, VMH, KEGG or MetaCyc, so a group may be only a fragment of its pathway.
Gene identifiers with a prefix, such as nwe:SAMEA3174300_1246, appear to be sequence matches in KEGG and can belong to other species.

reaction | equation | compartment | EC | gene rule | PMID
primary_alcohol:NAD+ oxidoreductase | 1-Alcohol + NAD <-> RCHO + NADH + H+ | cytosol | 1.1.1.1, 1.1.1.71 | nwe:SAMEA3174300_1246 or pca:Pcar_2506 or std:SPPN_10495 or nwe:SAMEA3174300_1348 | -
Aldehyde:NAD+ oxidoreductase | H2O + NAD + RCHO <-> Fatty acid + NADH + 2 H+ | cytosol | 1.2.1.3, 1.2.1.5 | nwe:SAMEA3174300_1081 | -
Long-chain-fatty-acid:[acyl-carrier-protein] ligase (AMP-forming) | Higher fatty acid + ATP + ACP <-> PPi + AMP + H+ + Acyl-[acyl-carrier protein] | cytosol | 6.2.1.20 | nst:Nstercoris_01073 | -
Acetyl-Coa C-Acyltransferase, Putative / 3-Ketoacyl-Coa Thiolase, Putative | 2 Acetyl-CoA <-> Acetoacetyl-CoA + CoA | cytosol | 2.3.1.9 | nwe:SAMEA3174300_0902 | -
Butanoyl-CoA:oxygen 2-oxidoreductase | FAD + Butyryl-CoA <-> Crotonyl-CoA + FADH2 | cytosol | 1.3.3.6, 1.3.8.1, 1.3.99.- | sphz:E3D81_05400 or ctc:CTC_01387 | -
Probable Enoyl-Coa Hydratase/Isomerase | Crotonyl-CoA + H2O <-> (S)-3-Hydroxybutyryl-CoA | cytosol | 4.2.1.-, 4.2.1.17, 4.2.1.55 | dex:HWD60_13890 | -
Lauroyl-CoA:(acceptor) 2,3-oxidoreductase | FADH2 + (2E)-Dodecenoyl-CoA -> Lauroyl-CoA + FAD | cytosol | 1.3.3.6, 1.3.99.-, 1.3.99.13 | sphz:E3D81_05400 | -
Octanoyl-CoA:oxygen 2-oxidoreductase | FADH2 + (2E)-Octenoyl-CoA -> Octanoyl-CoA + FAD | cytosol | 1.3.3.6, 1.3.99.-, 1.3.99.13 | sphz:E3D81_05400 | -
Decanoyl-CoA:(acceptor) 2,3-oxidoreductase | FADH2 + (2E)-Decenoyl-CoA -> Decanoyl-CoA + FAD | cytosol | 1.3.3.6, 1.3.99.-, 1.3.99.13 | sphz:E3D81_05400 | -